# Cardiolipin Biosynthesis CL(10:0/19:0/21:0/a-25:0) (SMP0178896)

Organism: Homo sapiens
Category: Metabolic

## Description
Cardiolipin (CL) is an important component of the inner mitochondrial membrane where it constitutes about 20% of the total lipid composition. It is essential for the optimal function of numerous enzymes that are involved in mitochondrial energy metabolism (Wikipedia). Cardiolipin biosynthesis occurs mainly in the mitochondria, but there also exists an alternative synthesis route for CDP-diacylglycerol that takes place in the endoplasmic reticulum. This second route may supplement this pathway. All membrane-localized enzymes are coloured dark green in the image. First, dihydroxyacetone phosphate (or glycerone phosphate) from glycolysis is used by the cytosolic enzyme glycerol-3-phosphate dehydrogenase [NAD(+)] to synthesize sn-glycerol 3-phosphate. Second, the mitochondrial outer membrane enzyme glycerol-3-phosphate acyltransferase esterifies an acyl-group to the sn-1 position of sn-glycerol 3-phosphate to form 1-acyl-sn-glycerol 3-phosphate (lysophosphatidic acid or LPA). Third, the enzyme 1-acyl-sn-glycerol-3-phosphate acyltransferase converts LPA into phosphatidic acid (PA or 1,2-diacyl-sn-glycerol 3-phosphate) by esterifying an acyl-group to the sn-2 position of the glycerol backbone. PA is then transferred to the inner mitochondrial membrane to continue cardiolipin synthesis. Fourth, magnesium-dependent phosphatidate cytidylyltransferase catalyzes the conversion of PA into CDP-diacylglycerol. Fifth, CDP-diacylglycerol--glycerol-3-phosphate 3-phosphatidyltransferase synthesizes phosphatidylglycerophosphate (PGP). Sixth, phosphatidylglycerophosphatase and protein-tyrosine phosphatase dephosphorylates PGP to form phosphatidylglycerol (PG). Last, cardiolipin synthase catalyzes the synthesis of cardiolipin by transferring a phosphatidyl group from a second CDP-diacylglycerol to PG. It requires a divalent metal cation cofactor.

## Proteins
Glycerol-3-phosphate dehydrogenase [NAD(+)], cytoplasmic (GPD1, P21695); 1-Acyl-sn-glycerol-3-phosphate acyltransferase epsilon (AGPAT5, Q9NUQ2); Phosphatidate cytidylyltransferase 2 (CDS2, O95674); CDP-diacylglycerol--glycerol-3-phosphate 3-phosphatidyltransferase, mitochondrial (PGS1, Q32NB8); Phosphatidylglycerophosphatase and protein-tyrosine phosphatase 1 (PTPMT1, Q8WUK0); Glycerol-3-phosphate acyltransferase

## Genes in the diagram
GPAM

## Metabolites
Coenzyme A; Cytidine monophosphate; Cytidine triphosphate; Decanoyl-CoA; Dihydroxyacetone phosphate; Glycerol 3-phosphate; Hydrogen Ion; LysoPA(10:0/0:0); NAD; NADH; Nonadecanoyl-CoA; PA(10:0/19:0); PG(16:0/16:0); Phosphate; Pyrophosphate; Water

## Reactions among these elements
1. Dihydroxyacetone phosphate + NADH => Glycerol 3-phosphate + NAD; enzyme: Glycerol-3-phosphate dehydrogenase [NAD(+)], cytoplasmic (GPD1)
2. Decanoyl-CoA + Glycerol 3-phosphate => Coenzyme A + LysoPA(10:0/0:0); enzyme: Glycerol-3-phosphate acyltransferase (GPAM), glycerol-3-phosphate acyltransferase
3. LysoPA(10:0/0:0) + Nonadecanoyl-CoA => Coenzyme A + PA(10:0/19:0); enzyme: 1-Acyl-sn-glycerol-3-phosphate acyltransferase epsilon

## References
PMID 16678169, PMID 21173190, PMID 22409430, PMID 18238778, PMID 16460752, PMID 24549054, PMID 7772607, PMID 14702039, PMID 17974005